AGORA2 Clostridium acetobutylicum DSM 1731: CoA synthesis
Organism: Clostridium acetobutylicum DSM 1731
12 reactions and 13 genes.

1. 3-methyl-2-oxobutanoate hydroxymethyltransferase, EC 2.1.2.11
   3-methyl-2-oxobutanoate + H2O + 5,10-Methylenetetrahydrofolate → 2-Dehydropantoate + 5,6,7,8-Tetrahydrofolate  (cytosol)
   Genes: 991791.3.2945.peg

2. 2-dehydropantoate 2-reductase, EC 1.1.1.169
   2-Dehydropantoate + H+ + NADPH → NADP+ + (R)-Pantoate  (cytosol)
   Genes: 991791.3.1511.peg or 991791.3.1641.peg or 991791.3.2968.peg

3. pantothenate synthase, EC 6.3.2.1
   beta-alanine + ATP + (R)-Pantoate → AMP + H+ + (R)-Pantothenate + Diphosphate  (cytosol)
   Genes: 991791.3.2946.peg

4. Pantothenate Kinase, EC 2.7.1.33
   ATP + (R)-Pantothenate → D-4-Phosphopantothenate + ADP + H+  (cytosol)
   Genes: 991791.3.3229_9.peg

5. Phosphopantothenate-Cysteine Ligase, EC 6.3.2.-, 6.3.2.5
   D-4-Phosphopantothenate + ATP + L-cysteine → N-((R)-4-Phosphopantothenoyl)-L-cysteine + AMP + H+ + Diphosphate  (cytosol)
   Genes: coaBC [SMB_RS08860]

6. Phosphopantothenoylcysteine Decarboxylase, EC 4.1.1.36
   N-((R)-4-Phosphopantothenoyl)-L-cysteine + H+ → CO2 + Pantetheine 4-phosphate  (cytosol)
   Genes: 991791.3.1758.peg

7. Phosphopantetheine Adenylyltransferase (Ec 2.7.7.3)
   ATP + H+ + Pantetheine 4-phosphate → Dephospho-CoA + Diphosphate  (cytosol)
   Genes: 991791.3.1776_15.peg or 991791.3.500_16.peg

8. Dephospho Coenzyme A Kinase, EC 2.7.1.24
   ATP + Dephospho-CoA → ADP + CoA + H+  (cytosol)
   Genes: 991791.3.1134_12.peg

9. ATP:Pantothenate 4-Phosphotransferase, EC 2.7.1.33
   ATP + pantetheine ⇌ ADP + H+ + Pantetheine 4-phosphate  (cytosol)
   Genes: 991791.3.3229_9.peg

10. (R)-4-Phosphopantothenate:L-Cysteine Ligase Ec:6.3.2.5
   D-4-Phosphopantothenate + CTP + L-cysteine → N-((R)-4-Phosphopantothenoyl)-L-cysteine + CMP + H+ + Diphosphate  (cytosol)
   Genes: 991791.3.1758.peg

11. acyl-carrier protein synthase, EC 2.7.8.7
   apoprotein + CoA → acyl carrier protein + H+ + adenosine 3,5-bismonophosphate(4-)  (cytosol)
   Genes: acpS [SMB_RS02665]

12. [acyl-carrier-protein] phosphodiesterase, EC 3.1.4.14
   acyl carrier protein + H2O → apoprotein + H+ + Pantetheine 4-phosphate  (cytosol)
   Genes: SMB_RS03255